Path2Models BMID000000140965: Drug metabolism - other enzymes
Organism: Verrucosispora maris (strain AB-18-032)
1 reaction and 1 gene.
The model assigns no subsystems; reactions are grouped by the KEGG pathway of their KEGG reaction, so a group may be only a fragment of its pathway. Arrows are two-way because the pipeline did not curate directions.

reaction | equation | compartment | EC | gene rule | PMID
S-Adenosyl-L-methionine:thiopurine S-methyltransferase | H(+) + 6-methylthiopurine + S-adenosyl-L-homocysteine <-> purine-6-thiol + S-adenosyl-L-methionine | intracellular | 2.1.1.67 | MetaCyc_GI1P_3535_MONOMER | -